# Fatty acid metabolism - Rhodococcus gordoniae
KEGG pathway rgor01212
Organism: Rhodococcus gordoniae (Prokaryotes > Bacteria > Actinomycetota > Rhodococcus)
The steps and any description are KEGG's general ones. This genome's genes are matched to them by orthology.
Class: Pathway map

Fatty acid biosynthesis, elongation (module M00083, complete in this genome):
1. Acetyl-[acyl-carrier protein] + Malonyl-[acyl-carrier protein] => Acetoacetyl-[acp]. Acetyl-[acyl-carrier protein] + Malonyl-[acyl-carrier protein] <=> Acetoacetyl-[acp] + CO2 + Acyl-carrier protein (R04355, EC 2.3.1.-). Catalysed by fatty acid synthase, bacteria type: NMQ04_07670.
2. Acetoacetyl-[acp] => (3R)-3-Hydroxybutanoyl-[acyl-carrier protein]. (3R)-3-Hydroxybutanoyl-[acyl-carrier protein] + NADP+ <=> Acetoacetyl-[acp] + NADPH + H+ (R04533, EC 1.1.1.100, 2.3.1.-). Catalysed by 3-oxoacyl-[acyl-carrier protein] reductase: NMQ04_02625, NMQ04_06525, NMQ04_18275, NMQ04_19305, fabG (NMQ04_19480), fabG (NMQ04_20190); fatty acid synthase, bacteria type: NMQ04_07670.
3. (3R)-3-Hydroxybutanoyl-[acyl-carrier protein] => But-2-enoyl-[acyl-carrier protein]. (3R)-3-Hydroxybutanoyl-[acyl-carrier protein] <=> But-2-enoyl-[acyl-carrier protein] + H2O (R04428, EC 2.3.1.-). Catalysed by fatty acid synthase, bacteria type: NMQ04_07670.
4. But-2-enoyl-[acyl-carrier protein] => Butyryl-[acp]. Butyryl-[acp] + NAD+ <=> But-2-enoyl-[acyl-carrier protein] + NADH + H+ (R04429, EC 2.3.1.-). Catalysed by fatty acid synthase, bacteria type: NMQ04_07670.
5. Butyryl-[acp] + Malonyl-[acyl-carrier protein] => 3-Oxohexanoyl-[acp]. Butyryl-[acp] + Malonyl-[acyl-carrier protein] <=> 3-Oxohexanoyl-[acp] + CO2 + Acyl-carrier protein (R04952, EC 2.3.1.-). Catalysed by fatty acid synthase, bacteria type: NMQ04_07670.
6. 3-Oxohexanoyl-[acp] => (3R)-3-Hydroxyhexanoyl-[acyl-carrier protein]. (3R)-3-Hydroxyhexanoyl-[acyl-carrier protein] + NADP+ <=> 3-Oxohexanoyl-[acp] + NADPH + H+ (R04953, EC 1.1.1.100, 2.3.1.-). Catalysed by 3-oxoacyl-[acyl-carrier protein] reductase: NMQ04_02625, NMQ04_06525, NMQ04_18275, NMQ04_19305, fabG; fatty acid synthase, bacteria type: NMQ04_07670.
7. (3R)-3-Hydroxyhexanoyl-[acyl-carrier protein] => trans-Hex-2-enoyl-[acp]. (3R)-3-Hydroxyhexanoyl-[acyl-carrier protein] <=> trans-Hex-2-enoyl-[acp] + H2O (R04954, EC 2.3.1.-). Catalysed by fatty acid synthase, bacteria type: NMQ04_07670.
8. trans-Hex-2-enoyl-[acp] => Hexanoyl-[acp]. Hexanoyl-[acp] + NAD+ <=> trans-Hex-2-enoyl-[acp] + NADH + H+ (R04955, EC 2.3.1.-). Catalysed by fatty acid synthase, bacteria type: NMQ04_07670.
9. Hexanoyl-[acp] + Malonyl-[acyl-carrier protein] => 3-Oxooctanoyl-[acp]. Hexanoyl-[acp] + Malonyl-[acyl-carrier protein] <=> 3-Oxooctanoyl-[acp] + CO2 + Acyl-carrier protein (R04957, EC 2.3.1.-). Catalysed by fatty acid synthase, bacteria type: NMQ04_07670.
10. 3-Oxooctanoyl-[acp] => (3R)-3-Hydroxyoctanoyl-[acyl-carrier protein]. (3R)-3-Hydroxyoctanoyl-[acyl-carrier protein] + NADP+ <=> 3-Oxooctanoyl-[acp] + NADPH + H+ (R04536, EC 1.1.1.100, 2.3.1.-). Catalysed by 3-oxoacyl-[acyl-carrier protein] reductase: NMQ04_02625, NMQ04_06525, NMQ04_18275, NMQ04_19305, fabG; fatty acid synthase, bacteria type: NMQ04_07670.
11. (3R)-3-Hydroxyoctanoyl-[acyl-carrier protein] => trans-Oct-2-enoyl-[acp]. (3R)-3-Hydroxyoctanoyl-[acyl-carrier protein] <=> trans-Oct-2-enoyl-[acp] + H2O (R04537, EC 2.3.1.-). Catalysed by fatty acid synthase, bacteria type: NMQ04_07670.
12. trans-Oct-2-enoyl-[acp] => Octanoyl-[acp]. Octanoyl-[acp] + NAD+ <=> trans-Oct-2-enoyl-[acp] + NADH + H+ (R04958, EC 2.3.1.-). Catalysed by fatty acid synthase, bacteria type: NMQ04_07670.
13. Octanoyl-[acp] + Malonyl-[acyl-carrier protein] => 3-Oxodecanoyl-[acp]. Octanoyl-[acp] + Malonyl-[acyl-carrier protein] <=> 3-Oxodecanoyl-[acp] + CO2 + Acyl-carrier protein (R04960, EC 2.3.1.-). Catalysed by fatty acid synthase, bacteria type: NMQ04_07670.
14. 3-Oxodecanoyl-[acp] => (3R)-3-Hydroxydecanoyl-[acyl-carrier protein]. (3R)-3-Hydroxydecanoyl-[acyl-carrier protein] + NADP+ <=> 3-Oxodecanoyl-[acp] + NADPH (R04534, EC 1.1.1.100, 2.3.1.-). Catalysed by 3-oxoacyl-[acyl-carrier protein] reductase: NMQ04_02625, NMQ04_06525, NMQ04_18275, NMQ04_19305, fabG; fatty acid synthase, bacteria type: NMQ04_07670.
15. (3R)-3-Hydroxydecanoyl-[acyl-carrier protein] => trans-Dec-2-enoyl-[acp]. (3R)-3-Hydroxydecanoyl-[acyl-carrier protein] <=> trans-Dec-2-enoyl-[acp] + H2O (R04535, EC 2.3.1.-). Catalysed by fatty acid synthase, bacteria type: NMQ04_07670.
16. trans-Dec-2-enoyl-[acp] => Decanoyl-[acp]. Decanoyl-[acp] + NAD+ <=> trans-Dec-2-enoyl-[acp] + NADH + H+ (R04961, EC 2.3.1.-). Catalysed by fatty acid synthase, bacteria type: NMQ04_07670.
17. Decanoyl-[acp] + Malonyl-[acyl-carrier protein] => 3-Oxododecanoyl-[acp]. Decanoyl-[acp] + Malonyl-[acyl-carrier protein] <=> 3-Oxododecanoyl-[acp] + CO2 + Acyl-carrier protein (R04963, EC 2.3.1.-). Catalysed by fatty acid synthase, bacteria type: NMQ04_07670.
18. 3-Oxododecanoyl-[acp] => (3R)-3-Hydroxydodecanoyl-[acyl-carrier protein]. (3R)-3-Hydroxydodecanoyl-[acyl-carrier protein] + NADP+ <=> 3-Oxododecanoyl-[acp] + NADPH + H+ (R04964, EC 1.1.1.100, 2.3.1.-). Catalysed by 3-oxoacyl-[acyl-carrier protein] reductase: NMQ04_02625, NMQ04_06525, NMQ04_18275, NMQ04_19305, fabG; fatty acid synthase, bacteria type: NMQ04_07670.
19. (3R)-3-Hydroxydodecanoyl-[acyl-carrier protein] => trans-Dodec-2-enoyl-[acp]. (3R)-3-Hydroxydodecanoyl-[acyl-carrier protein] <=> trans-Dodec-2-enoyl-[acp] + H2O (R04965, EC 2.3.1.-). Catalysed by fatty acid synthase, bacteria type: NMQ04_07670.
20. trans-Dodec-2-enoyl-[acp] => Dodecanoyl-[acyl-carrier protein]. Dodecanoyl-[acyl-carrier protein] + NAD+ <=> trans-Dodec-2-enoyl-[acp] + NADH + H+ (R04724, EC 2.3.1.-). Catalysed by fatty acid synthase, bacteria type: NMQ04_07670.
21. Dodecanoyl-[acyl-carrier protein] + Malonyl-[acyl-carrier protein] => 3-Oxotetradecanoyl-[acp]. Dodecanoyl-[acyl-carrier protein] + Malonyl-[acyl-carrier protein] <=> 3-Oxotetradecanoyl-[acp] + CO2 + Acyl-carrier protein (R04726, EC 2.3.1.-). Catalysed by fatty acid synthase, bacteria type: NMQ04_07670.
22. 3-Oxotetradecanoyl-[acp] => (3R)-3-Hydroxytetradecanoyl-[acyl-carrier protein]. (3R)-3-Hydroxytetradecanoyl-[acyl-carrier protein] + NADP+ <=> 3-Oxotetradecanoyl-[acp] + NADPH + H+ (R04566, EC 1.1.1.100, 2.3.1.-). Catalysed by 3-oxoacyl-[acyl-carrier protein] reductase: NMQ04_02625, NMQ04_06525, NMQ04_18275, NMQ04_19305, fabG; fatty acid synthase, bacteria type: NMQ04_07670.
23. (3R)-3-Hydroxytetradecanoyl-[acyl-carrier protein] => trans-Tetradec-2-enoyl-[acp]. (3R)-3-Hydroxytetradecanoyl-[acyl-carrier protein] <=> trans-Tetradec-2-enoyl-[acp] + H2O (R04568, EC 2.3.1.-). Catalysed by fatty acid synthase, bacteria type: NMQ04_07670.
24. trans-Tetradec-2-enoyl-[acp] => Tetradecanoyl-[acp]. Tetradecanoyl-[acp] + NAD+ <=> trans-Tetradec-2-enoyl-[acp] + NADH + H+ (R04966, EC 2.3.1.-). Catalysed by fatty acid synthase, bacteria type: NMQ04_07670.
25. Tetradecanoyl-[acp] + Malonyl-[acyl-carrier protein] => 3-Oxohexadecanoyl-[acp]. Tetradecanoyl-[acp] + Malonyl-[acyl-carrier protein] <=> 3-Oxohexadecanoyl-[acp] + CO2 + Acyl-carrier protein (R04968, EC 2.3.1.-). Catalysed by fatty acid synthase, bacteria type: NMQ04_07670.
26. 3-Oxohexadecanoyl-[acp] => (3R)-3-Hydroxypalmitoyl-[acyl-carrier protein]. (3R)-3-Hydroxypalmitoyl-[acyl-carrier protein] + NADP+ <=> 3-Oxohexadecanoyl-[acp] + NADPH + H+ (R04543, EC 1.1.1.100, 2.3.1.-). Catalysed by 3-oxoacyl-[acyl-carrier protein] reductase: NMQ04_02625, NMQ04_06525, NMQ04_18275, NMQ04_19305, fabG; fatty acid synthase, bacteria type: NMQ04_07670.
27. (3R)-3-Hydroxypalmitoyl-[acyl-carrier protein] => trans-Hexadec-2-enoyl-[acp]. (3R)-3-Hydroxypalmitoyl-[acyl-carrier protein] <=> trans-Hexadec-2-enoyl-[acp] + H2O (R04544, EC 2.3.1.-). Catalysed by fatty acid synthase, bacteria type: NMQ04_07670.
28. trans-Hexadec-2-enoyl-[acp] => Hexadecanoyl-[acp]. Hexadecanoyl-[acp] + NAD+ <=> trans-Hexadec-2-enoyl-[acp] + NADH + H+ (R04969, EC 2.3.1.-). Catalysed by fatty acid synthase, bacteria type: NMQ04_07670.

beta-Oxidation (module M00087, complete in this genome):
1. Palmitoyl-CoA => trans-Hexadec-2-enoyl-CoA. Palmitoyl-CoA + FAD <=> trans-Hexadec-2-enoyl-CoA + FADH2 (R01279, EC 1.3.3.6, 1.3.8.7, 1.3.8.8). Catalysed by acyl-CoA oxidase: NMQ04_16075; acyl-CoA dehydrogenase: NMQ04_03775, NMQ04_04895, NMQ04_10865, NMQ04_14075, NMQ04_15705, NMQ04_18670, NMQ04_18690, NMQ04_19085, NMQ04_19315, NMQ04_19615, NMQ04_20605, NMQ04_22095, NMQ04_22555; long-chain-acyl-CoA dehydrogenase: NMQ04_08995, NMQ04_19430, NMQ04_20235.
2. trans-Hexadec-2-enoyl-CoA <=> (S)-3-Hydroxyhexadecanoyl-CoA. (S)-3-Hydroxyhexadecanoyl-CoA <=> trans-Hexadec-2-enoyl-CoA + H2O (R04738, EC 4.2.1.17). Catalysed by enoyl-CoA hydratase: NMQ04_07270, NMQ04_13780; 3-hydroxyacyl-CoA dehydrogenase / enoyl-CoA hydratase / 3-hydroxybutyryl-CoA epimerase: NMQ04_01710.
3. (S)-3-Hydroxyhexadecanoyl-CoA <=> 3-Oxopalmitoyl-CoA. (S)-3-Hydroxyhexadecanoyl-CoA + NAD+ <=> 3-Oxopalmitoyl-CoA + NADH + H+ (R04737, EC 1.1.1.35). Catalysed by 3-hydroxyacyl-CoA dehydrogenase / enoyl-CoA hydratase / 3-hydroxybutyryl-CoA epimerase: NMQ04_01710.
4. 3-Oxopalmitoyl-CoA <=> Tetradecanoyl-CoA + Acetyl-CoA. Tetradecanoyl-CoA + Acetyl-CoA <=> CoA + 3-Oxopalmitoyl-CoA (R03991, EC 2.3.1.16). Catalysed by acetyl-CoA acyltransferase: NMQ04_02635, NMQ04_02855, NMQ04_08070, NMQ04_22570, NMQ04_00705, NMQ04_20210, NMQ04_22540.
5. Tetradecanoyl-CoA => trans-Tetradec-2-enoyl-CoA. Tetradecanoyl-CoA + FAD <=> trans-Tetradec-2-enoyl-CoA + FADH2 (R03990, EC 1.3.3.6, 1.3.8.7, 1.3.8.8). Catalysed by acyl-CoA oxidase: NMQ04_16075; acyl-CoA dehydrogenase: NMQ04_03775, NMQ04_04895, NMQ04_10865, NMQ04_14075, NMQ04_15705, NMQ04_18670, NMQ04_18690, NMQ04_19085, NMQ04_19315, NMQ04_19615, NMQ04_20605, NMQ04_22095, NMQ04_22555; long-chain-acyl-CoA dehydrogenase: NMQ04_08995, NMQ04_19430, NMQ04_20235.
6. trans-Tetradec-2-enoyl-CoA <=> (S)-3-Hydroxytetradecanoyl-CoA. (S)-3-Hydroxytetradecanoyl-CoA <=> trans-Tetradec-2-enoyl-CoA + H2O (R04740, EC 4.2.1.17). Catalysed by enoyl-CoA hydratase: NMQ04_07270, NMQ04_13780; 3-hydroxyacyl-CoA dehydrogenase / enoyl-CoA hydratase / 3-hydroxybutyryl-CoA epimerase: NMQ04_01710.
7. (S)-3-Hydroxytetradecanoyl-CoA <=> 3-Oxotetradecanoyl-CoA. (S)-3-Hydroxytetradecanoyl-CoA + NAD+ <=> 3-Oxotetradecanoyl-CoA + NADH (R04739, EC 1.1.1.35). Catalysed by 3-hydroxyacyl-CoA dehydrogenase / enoyl-CoA hydratase / 3-hydroxybutyryl-CoA epimerase: NMQ04_01710.
8. 3-Oxotetradecanoyl-CoA <=> Lauroyl-CoA + Acetyl-CoA. Lauroyl-CoA + Acetyl-CoA <=> CoA + 3-Oxotetradecanoyl-CoA (R03858, EC 2.3.1.16). Catalysed by acetyl-CoA acyltransferase: NMQ04_02635, NMQ04_02855, NMQ04_08070, NMQ04_22570, NMQ04_00705, NMQ04_20210, NMQ04_22540.
9. Lauroyl-CoA => 2-trans-Dodecenoyl-CoA. Lauroyl-CoA + FAD <=> 2-trans-Dodecenoyl-CoA + FADH2 (R03857, EC 1.3.3.6, 1.3.8.7, 1.3.8.8). Catalysed by acyl-CoA oxidase: NMQ04_16075; acyl-CoA dehydrogenase: NMQ04_03775, NMQ04_04895, NMQ04_10865, NMQ04_14075, NMQ04_15705, NMQ04_18670, NMQ04_18690, NMQ04_19085, NMQ04_19315, NMQ04_19615, NMQ04_20605, NMQ04_22095, NMQ04_22555; long-chain-acyl-CoA dehydrogenase: NMQ04_08995, NMQ04_19430, NMQ04_20235.
10. 2-trans-Dodecenoyl-CoA <=> (S)-3-Hydroxydodecanoyl-CoA. (S)-3-Hydroxydodecanoyl-CoA <=> 2-trans-Dodecenoyl-CoA + H2O (R04170, EC 4.2.1.17). Catalysed by enoyl-CoA hydratase: NMQ04_07270, NMQ04_13780; 3-hydroxyacyl-CoA dehydrogenase / enoyl-CoA hydratase / 3-hydroxybutyryl-CoA epimerase: NMQ04_01710.
11. (S)-3-Hydroxydodecanoyl-CoA <=> 3-Oxododecanoyl-CoA. (S)-3-Hydroxydodecanoyl-CoA + NAD+ <=> 3-Oxododecanoyl-CoA + NADH + H+ (R04741, EC 1.1.1.35). Catalysed by 3-hydroxyacyl-CoA dehydrogenase / enoyl-CoA hydratase / 3-hydroxybutyryl-CoA epimerase: NMQ04_01710.
12. 3-Oxododecanoyl-CoA <=> Decanoyl-CoA + Acetyl-CoA. Decanoyl-CoA + Acetyl-CoA <=> CoA + 3-Oxododecanoyl-CoA (R04742, EC 2.3.1.16). Catalysed by acetyl-CoA acyltransferase: NMQ04_02635, NMQ04_02855, NMQ04_08070, NMQ04_22570, NMQ04_00705, NMQ04_20210, NMQ04_22540.
13. Decanoyl-CoA => trans-Dec-2-enoyl-CoA. Decanoyl-CoA + FAD <=> trans-Dec-2-enoyl-CoA + FADH2 (R04754, EC 1.3.3.6, 1.3.8.7, 1.3.8.8). Catalysed by acyl-CoA oxidase: NMQ04_16075; acyl-CoA dehydrogenase: NMQ04_03775, NMQ04_04895, NMQ04_10865, NMQ04_14075, NMQ04_15705, NMQ04_18670, NMQ04_18690, NMQ04_19085, NMQ04_19315, NMQ04_19615, NMQ04_20605, NMQ04_22095, NMQ04_22555; long-chain-acyl-CoA dehydrogenase: NMQ04_08995, NMQ04_19430, NMQ04_20235.
14. trans-Dec-2-enoyl-CoA <=> (S)-Hydroxydecanoyl-CoA. (S)-Hydroxydecanoyl-CoA <=> trans-Dec-2-enoyl-CoA + H2O (R04744, EC 4.2.1.17). Catalysed by enoyl-CoA hydratase: NMQ04_07270, NMQ04_13780; 3-hydroxyacyl-CoA dehydrogenase / enoyl-CoA hydratase / 3-hydroxybutyryl-CoA epimerase: NMQ04_01710.
15. (S)-Hydroxydecanoyl-CoA <=> 3-Oxodecanoyl-CoA. Reaction R04743. No gene is listed for this step.
16. 3-Oxodecanoyl-CoA <=> Octanoyl-CoA + Acetyl-CoA. Octanoyl-CoA + Acetyl-CoA <=> CoA + 3-Oxodecanoyl-CoA (R03778, EC 2.3.1.16). Catalysed by acetyl-CoA acyltransferase: NMQ04_02635, NMQ04_02855, NMQ04_08070, NMQ04_22570, NMQ04_00705, NMQ04_20210, NMQ04_22540.
17. Octanoyl-CoA => trans-Oct-2-enoyl-CoA. Octanoyl-CoA + FAD <=> trans-Oct-2-enoyl-CoA + FADH2 (R03777, EC 1.3.3.6, 1.3.8.7, 1.3.8.8). Catalysed by acyl-CoA oxidase: NMQ04_16075; acyl-CoA dehydrogenase: NMQ04_03775, NMQ04_04895, NMQ04_10865, NMQ04_14075, NMQ04_15705, NMQ04_18670, NMQ04_18690, NMQ04_19085, NMQ04_19315, NMQ04_19615, NMQ04_20605, NMQ04_22095, NMQ04_22555; long-chain-acyl-CoA dehydrogenase: NMQ04_08995, NMQ04_19430, NMQ04_20235.
18. trans-Oct-2-enoyl-CoA <=> (S)-3-Hydroxyoctanoyl-CoA. (S)-3-Hydroxyoctanoyl-CoA <=> trans-Oct-2-enoyl-CoA + H2O (R04746, EC 4.2.1.17). Catalysed by enoyl-CoA hydratase: NMQ04_07270, NMQ04_13780; 3-hydroxyacyl-CoA dehydrogenase / enoyl-CoA hydratase / 3-hydroxybutyryl-CoA epimerase: NMQ04_01710.
19. (S)-3-Hydroxyoctanoyl-CoA <=> 3-Oxooctanoyl-CoA. (S)-3-Hydroxyoctanoyl-CoA + NAD+ <=> 3-Oxooctanoyl-CoA + NADH + H+ (R04745, EC 1.1.1.35). Catalysed by 3-hydroxyacyl-CoA dehydrogenase / enoyl-CoA hydratase / 3-hydroxybutyryl-CoA epimerase: NMQ04_01710.
20. 3-Oxooctanoyl-CoA <=> Hexanoyl-CoA + Acetyl-CoA. Hexanoyl-CoA + Acetyl-CoA <=> CoA + 3-Oxooctanoyl-CoA (R04747, EC 2.3.1.16). Catalysed by acetyl-CoA acyltransferase: NMQ04_02635, NMQ04_02855, NMQ04_08070, NMQ04_22570, NMQ04_00705, NMQ04_20210, NMQ04_22540.
21. Hexanoyl-CoA => trans-Hex-2-enoyl-CoA. Hexanoyl-CoA + FAD <=> trans-Hex-2-enoyl-CoA + FADH2 (R04751, EC 1.3.3.6, 1.3.8.7, 1.3.8.8). Catalysed by acyl-CoA oxidase: NMQ04_16075; acyl-CoA dehydrogenase: NMQ04_03775, NMQ04_04895, NMQ04_10865, NMQ04_14075, NMQ04_15705, NMQ04_18670, NMQ04_18690, NMQ04_19085, NMQ04_19315, NMQ04_19615, NMQ04_20605, NMQ04_22095, NMQ04_22555; long-chain-acyl-CoA dehydrogenase: NMQ04_08995, NMQ04_19430, NMQ04_20235.
22. trans-Hex-2-enoyl-CoA <=> (S)-Hydroxyhexanoyl-CoA. (S)-Hydroxyhexanoyl-CoA <=> trans-Hex-2-enoyl-CoA + H2O (R04749, EC 4.2.1.17). Catalysed by enoyl-CoA hydratase: NMQ04_07270, NMQ04_13780; 3-hydroxyacyl-CoA dehydrogenase / enoyl-CoA hydratase / 3-hydroxybutyryl-CoA epimerase: NMQ04_01710.
23. (S)-Hydroxyhexanoyl-CoA <=> 3-Oxohexanoyl-CoA. (S)-Hydroxyhexanoyl-CoA + NAD+ <=> 3-Oxohexanoyl-CoA + NADH + H+ (R04748, EC 1.1.1.35). Catalysed by 3-hydroxyacyl-CoA dehydrogenase / enoyl-CoA hydratase / 3-hydroxybutyryl-CoA epimerase: NMQ04_01710.
24. 3-Oxohexanoyl-CoA <=> Butanoyl-CoA + Acetyl-CoA. Acetyl-CoA + Butanoyl-CoA <=> CoA + 3-Oxohexanoyl-CoA (R01177, EC 2.3.1.16, 2.3.1.9). Catalysed by acetyl-CoA C-acetyltransferase: NMQ04_01705, NMQ04_02635, NMQ04_02695, NMQ04_02855, NMQ04_02885, NMQ04_04905, NMQ04_07065, NMQ04_07530, NMQ04_08070, NMQ04_18270, NMQ04_19585, NMQ04_20185, NMQ04_22570; acetyl-CoA acyltransferase: NMQ04_02635, NMQ04_02855, NMQ04_08070, NMQ04_22570, NMQ04_00705, NMQ04_20210, NMQ04_22540.
25. Butanoyl-CoA <=> Crotonoyl-CoA. Butanoyl-CoA + FAD <=> FADH2 + Crotonoyl-CoA (R01175, EC 1.3.3.6, 1.3.8.7). Catalysed by acyl-CoA oxidase: NMQ04_16075; acyl-CoA dehydrogenase: NMQ04_03775, NMQ04_04895, NMQ04_10865, NMQ04_14075, NMQ04_15705, NMQ04_18670, NMQ04_18690, NMQ04_19085, NMQ04_19315, NMQ04_19615, NMQ04_20605, NMQ04_22095, NMQ04_22555.
26. Crotonoyl-CoA <=> (S)-3-Hydroxybutanoyl-CoA. (S)-3-Hydroxybutanoyl-CoA <=> Crotonoyl-CoA + H2O (R03026, EC 4.2.1.17). Catalysed by enoyl-CoA hydratase: NMQ04_07270, NMQ04_13780; 3-hydroxyacyl-CoA dehydrogenase / enoyl-CoA hydratase / 3-hydroxybutyryl-CoA epimerase: NMQ04_01710.
27. (S)-3-Hydroxybutanoyl-CoA <=> Acetoacetyl-CoA. (S)-3-Hydroxybutanoyl-CoA + NAD+ <=> Acetoacetyl-CoA + NADH + H+ (R01975, EC 1.1.1.35). Catalysed by 3-hydroxyacyl-CoA dehydrogenase / enoyl-CoA hydratase / 3-hydroxybutyryl-CoA epimerase: NMQ04_01710.
28. Acetoacetyl-CoA <=> Acetyl-CoA. 2 Acetyl-CoA <=> CoA + Acetoacetyl-CoA (R00238, EC 2.3.1.16, 2.3.1.9). Catalysed by acetyl-CoA C-acetyltransferase: NMQ04_01705, NMQ04_02635, NMQ04_02695, NMQ04_02855, NMQ04_02885, NMQ04_04905, NMQ04_07065, NMQ04_07530, NMQ04_08070, NMQ04_18270, NMQ04_19585, NMQ04_20185, NMQ04_22570; acetyl-CoA acyltransferase: NMQ04_02635, NMQ04_02855, NMQ04_08070, NMQ04_22570, NMQ04_00705, NMQ04_20210, NMQ04_22540.

Fatty acid biosynthesis, initiation (module M00082, complete in this genome):
1. Acetyl-CoA => Malonyl-CoA. ATP + Acetyl-CoA + HCO3- <=> ADP + Orthophosphate + Malonyl-CoA (R00742, EC 6.4.1.2). Catalysed by acetyl-CoA carboxylase biotin carboxyl carrier protein: NMQ04_14305; acetyl-CoA/propionyl-CoA/long-chain acyl-CoA carboxylase, biotin carboxylase, biotin carboxyl carrier protein: NMQ04_14605; acetyl-CoA/propionyl-CoA carboxylase carboxyl transferase subunit: NMQ04_13095.
2. Malonyl-CoA => Malonyl-[acyl-carrier protein]. Malonyl-CoA + Acyl-carrier protein <=> CoA + Malonyl-[acyl-carrier protein] (R01626, EC 2.3.1.39, 2.3.1.-). Catalysed by [acyl-carrier-protein] S-malonyltransferase: NMQ04_13080; fatty acid synthase, bacteria type: NMQ04_07670.
3. From the substrate of step 1: Acetyl-CoA => Acetyl-[acyl-carrier protein]. Acetyl-CoA + Acyl-carrier protein <=> CoA + Acetyl-[acyl-carrier protein] (R01624, EC 2.3.1.-). Catalysed by fatty acid synthase, bacteria type: NMQ04_07670.
4. Acetyl-[acyl-carrier protein] + Malonyl-[acyl-carrier protein] => Acetoacetyl-[acp]. Reaction R04355 (NMQ04_07670), as in step 1 of module M00083.
* Alternative to steps 3-4: Acetyl-CoA + Malonyl-[acyl-carrier protein] => Acetoacetyl-[acp]. Acetyl-CoA + Malonyl-[acyl-carrier protein] <=> Acetoacetyl-[acp] + CoA + CO2 (R10707, EC 2.3.1.180). Catalysed by 3-oxoacyl-[acyl-carrier-protein] synthase III: NMQ04_06415.

Further reactions:
* (6Z,9Z,12Z,15Z,18Z,21Z)-Tetracosahexaenoyl-CoA => (2E,6Z,9Z,12Z,15Z,18Z,21Z)-Tetracosaheptaenoyl-CoA. (6Z,9Z,12Z,15Z,18Z,21Z)-Tetracosahexaenoyl-CoA + Oxygen <=> (2E,6Z,9Z,12Z,15Z,18Z,21Z)-Tetracosaheptaenoyl-CoA + Hydrogen peroxide (R07934, EC 1.3.3.6). Catalysed by acyl-CoA oxidase: NMQ04_16075.
* (6Z,9Z,12Z,15Z,18Z)-Tetracosapentaenoyl-CoA => (2E,6Z,9Z,12Z,15Z,18Z)-Tetracosahexaenoyl-CoA. (6Z,9Z,12Z,15Z,18Z)-Tetracosapentaenoyl-CoA + Oxygen <=> (2E,6Z,9Z,12Z,15Z,18Z)-Tetracosahexaenoyl-CoA + Hydrogen peroxide (R07950, EC 1.3.3.6). Catalysed by acyl-CoA oxidase: NMQ04_16075.
* Hexadecanoic acid => Palmitoyl-CoA. ATP + Hexadecanoic acid + CoA <=> AMP + Palmitoyl-CoA + Diphosphate (R01280, EC 6.2.1.3). Catalysed by long-chain-fatty-acid---CoA ligase: NMQ04_00465, NMQ04_06200, NMQ04_07090, NMQ04_10850, NMQ04_13985, NMQ04_20200, NMQ04_21595.
* Hexadecanoyl-[acp] => 3-Oxostearoyl-[acp]. Hexadecanoyl-[acp] + Malonyl-[acyl-carrier protein] <=> 3-Oxostearoyl-[acp] + Acyl-carrier protein + CO2 (R07762, EC 2.3.1.-). Catalysed by fatty acid synthase, bacteria type: NMQ04_07670.
* 3-Oxostearoyl-[acp] => (3R)-3-Hydroxyoctadecanoyl-[acyl-carrier protein]. 3-Oxostearoyl-[acp] + NADPH + H+ <=> (3R)-3-Hydroxyoctadecanoyl-[acyl-carrier protein] + NADP+ (R07763, EC 1.1.1.100, 2.3.1.-). Catalysed by 3-oxoacyl-[acyl-carrier protein] reductase: NMQ04_02625, NMQ04_06525, NMQ04_18275, NMQ04_19305, fabG; fatty acid synthase, bacteria type: NMQ04_07670.
* (3R)-3-Hydroxyoctadecanoyl-[acyl-carrier protein] => (2E)-Octadecenoyl-[acp]. (3R)-3-Hydroxyoctadecanoyl-[acyl-carrier protein] <=> (2E)-Octadecenoyl-[acp] + H2O (R07764, EC 2.3.1.-). Catalysed by fatty acid synthase, bacteria type: NMQ04_07670.
* (2E)-Octadecenoyl-[acp] => Octadecanoyl-[acyl-carrier protein]. (2E)-Octadecenoyl-[acp] + NADH + H+ <=> Octadecanoyl-[acyl-carrier protein] + NAD+ (R07765, EC 2.3.1.-). Catalysed by fatty acid synthase, bacteria type: NMQ04_07670.
* Links Octadecanoyl-[acyl-carrier protein] and Oleoyl-[acyl-carrier protein]. Octadecanoyl-[acyl-carrier protein] + 2 Reduced ferredoxin + Oxygen + 2 H+ <=> Oleoyl-[acyl-carrier protein] + 2 Oxidized ferredoxin + 2 H2O (R03370, EC 1.14.19.2). Catalysed by acyl-[acyl-carrier protein] desaturase: NMQ04_03490.
* Hexadecanoyl-[acp] => Palmitoyl-CoA. Hexadecanoyl-[acp] + CoA <=> Palmitoyl-CoA + Acyl-carrier protein (R10700, EC 2.3.1.-). Catalysed by fatty acid synthase, bacteria type: NMQ04_07670.
* Links Stearoyl-CoA and Oleoyl-CoA. Stearoyl-CoA + NADPH + H+ + Oxygen <=> Oleoyl-CoA + NADP+ + 2 H2O (R12048, EC 1.14.19.-). Catalysed by NADPH-dependent stearoyl-CoA 9-desaturase: NMQ04_07775, NMQ04_14340, NMQ04_14345, NMQ04_16560; stearoyl-CoA 9-desaturase NADPH oxidoreductase: NMQ04_07770, NMQ04_14350, NMQ04_16565.

Modules complete in this genome:
* beta-Oxidation, acyl-CoA synthesis (M00086)
* Fatty acid biosynthesis, initiation (M00082)
* Fatty acid biosynthesis, elongation (M00083)
* beta-Oxidation (M00087)
